40091.23 (emmamglass/Bacterial_Pathogens_GENRE_Database): Thiamine metabolism
Organism: Helcococcus kunzii
5 reactions and 6 genes.
The model file names no subsystems; reactions are grouped by the subsystem or pathway that their identifiers have in BiGG, VMH, KEGG or MetaCyc, so a group may be only a fragment of its pathway.
Gene identifiers with a prefix, such as css:Cst_c18380, appear to be sequence matches in KEGG and can belong to other species.

reaction | equation | compartment | EC | gene rule | PMID
Hydroxymethylpyrimidine Kinase (Phosphorylating) | Toxopyrimidine + ATP <-> ADP + H+ + 4-Amino-5-phosphomethyl-2-methylpyrimidine | cytosol | 2.7.1.49 | css:Cst_c18380 | -
Hydroxymethylpyrimidine Phosphokinase | 4-Amino-5-phosphomethyl-2-methylpyrimidine + ATP <-> 4-Amino-2-methyl-5-diphosphomethylpyrimidine + ADP | cytosol | 2.7.4.7 | css:Cst_c18380 | -
Rxnqt-4191.D | Thiamine phosphate + H2O -> Thiamin + Phosphate + H+ | cytosol | 3.1.3.-, 3.1.3.100, 3.1.3.2 | cad:Curi_c16770 or lsz:JCM16776_1792 or psuu:Psuf_007680 or law:LACWKB8_1295 | -
Thiamine Pyrophosphokinase | ATP + Thiamin <-> AMP + TPP + H+ | cytosol | 2.7.6.2 | pswu:SY83_17655 | -
Thiamin Diphosphate Phosphohydrolase | TPP + H2O <-> Phosphate + H+ + Thiamine phosphate | cytosol | 3.6.1.15 | cad:Curi_c16770 or lsz:JCM16776_1792 or psuu:Psuf_007680 or law:LACWKB8_1295 | -

Genes: cad:Curi_c16770, lsz:JCM16776_1792, psuu:Psuf_007680, law:LACWKB8_1295, pswu:SY83_17655, css:Cst_c18380